One subsystem of AGORA2 Escherichia coli 96 0939, a genome-scale metabolic model of Escherichia coli 96 0939, version 2.01: 18 reactions and 11 genes.

1. Hydrolysis of L-alanyl-L-aspartate, EC 3.4.11.23
   L-alanyl-L-aspartate + H2O ⇌ L-alanine + L-aspartate  (cytosol)
   Genes: (WP_001018194.1 or BE40_RS23535) or BE40_RS00510 or BE40_RS10065 or BE40_RS11500 or BE40_RS23080 or (BE40_RS28660 or BE40_RS28655) or (WP_000133587.1 or BE40_RS09165) or (BE40_RS28660 or BE40_RS00255 or BE40_RS28655)

2. Hydrolysis of L-alanyl-L-glutamine, EC 3.4.11.23
   L-alanyl-L-glutamine + H2O ⇌ L-alanine + L-glutamine  (cytosol)
   Genes: (WP_001018194.1 or BE40_RS23535) or BE40_RS00510 or BE40_RS10065 or BE40_RS11500 or BE40_RS23080 or (BE40_RS28660 or BE40_RS28655) or (BE40_RS09165 or WP_000133587.1) or (BE40_RS28660 or BE40_RS00255 or BE40_RS28655)

3. Hydrolysis of L-alanyl-L-glutamate, EC 3.4.11.23
   L-alanyl-L-glutamate + H2O ⇌ L-alanine + L-glutamate  (cytosol)
   Genes: (BE40_RS23535 or WP_001018194.1) or BE40_RS00510 or BE40_RS10065 or BE40_RS11500 or BE40_RS23080 or (BE40_RS28655 or BE40_RS28660) or (WP_000133587.1 or BE40_RS09165) or (BE40_RS28655 or BE40_RS00255 or BE40_RS28660)

4. Hydrolysis of L-alanylglycine, EC 3.4.11.23
   L-alanylglycine + H2O ⇌ L-alanine + Glycine  (cytosol)
   Genes: (WP_001018194.1 or BE40_RS23535) or BE40_RS00510 or BE40_RS10065 or BE40_RS11500 or BE40_RS23080 or (BE40_RS28660 or BE40_RS28655) or (WP_000133587.1 or BE40_RS09165) or (BE40_RS28660 or BE40_RS00255 or BE40_RS28655)

5. Hydrolysis of L-alanyl-L-histidine, EC 3.4.11.23
   L-alanyl-L-histidine + H2O ⇌ L-alanine + L-histidine  (cytosol)
   Genes: (BE40_RS23535 or WP_001018194.1) or BE40_RS00510 or BE40_RS10065 or BE40_RS11500 or BE40_RS23080 or (BE40_RS28655 or BE40_RS28660) or (BE40_RS09165 or WP_000133587.1) or (BE40_RS00255 or BE40_RS28660 or BE40_RS28655)

6. Hydrolysis of L-alanyl-L-leucine, EC 3.4.11.23
   L-alanyl-L-leucine + H2O ⇌ L-alanine + L-leucine  (cytosol)
   Genes: (BE40_RS23535 or WP_001018194.1) or BE40_RS00510 or BE40_RS10065 or BE40_RS11500 or BE40_RS23080 or (BE40_RS28660 or BE40_RS28655) or (WP_000133587.1 or BE40_RS09165) or (BE40_RS00255 or BE40_RS28660 or BE40_RS28655)

7. Hydrolysis of L-alanyl-L-threonine, EC 3.4.11.23
   L-alanyl-L-threonine + H2O ⇌ L-alanine + L-threonine  (cytosol)
   Genes: (WP_001018194.1 or BE40_RS23535) or BE40_RS00510 or BE40_RS10065 or BE40_RS11500 or BE40_RS23080 or (BE40_RS28660 or BE40_RS28655) or (WP_000133587.1 or BE40_RS09165) or (BE40_RS28655 or BE40_RS00255 or BE40_RS28660)

8. Hydrolysis of L-methionyl-L-alanine, EC 3.4.11.23
   H2O + L-methionyl-L-alanine ⇌ L-alanine + L-methionine  (cytosol)
   Genes: (BE40_RS23535 or WP_001018194.1) or BE40_RS00510 or BE40_RS10065 or BE40_RS11500 or BE40_RS23080 or (BE40_RS28655 or BE40_RS28660) or (BE40_RS09165 or WP_000133587.1) or (BE40_RS28660 or BE40_RS00255 or BE40_RS28655)

9. Hydrolysis of Glycyl-L-methionine, EC 3.4.11.23
   Glycyl-L-methionine + H2O ⇌ Glycine + L-methionine  (cytosol)
   Genes: (BE40_RS23535 or WP_001018194.1) or BE40_RS00510 or BE40_RS10065 or BE40_RS11500 or BE40_RS23080 or (BE40_RS28655 or BE40_RS28660) or (BE40_RS09165 or WP_000133587.1) or (BE40_RS28660 or BE40_RS00255 or BE40_RS28655)

10. Hydrolysis of Glycyl-L-asparagine, EC 3.4.11.23
   Glycyl-L-asparagine + H2O ⇌ L-asparagine + Glycine  (cytosol)
   Genes: (BE40_RS23535 or WP_001018194.1) or BE40_RS00510 or BE40_RS10065 or BE40_RS11500 or BE40_RS23080 or (BE40_RS28660 or BE40_RS28655) or (BE40_RS09165 or WP_000133587.1) or (BE40_RS00255 or BE40_RS28660 or BE40_RS28655)

11. Hydrolysis of Glycyl-L-aspartate, EC 3.4.11.23
   Glycyl-L-aspartate + H2O ⇌ L-aspartate + Glycine  (cytosol)
   Genes: (WP_001018194.1 or BE40_RS23535) or BE40_RS00510 or BE40_RS10065 or BE40_RS11500 or BE40_RS23080 or (BE40_RS28655 or BE40_RS28660) or (BE40_RS09165 or WP_000133587.1) or (BE40_RS28660 or BE40_RS00255 or BE40_RS28655)

12. Hydrolysis of Glycyl-L-glutamine, EC 3.4.11.23
   Glycyl-L-glutamine + H2O ⇌ L-glutamine + Glycine  (cytosol)
   Genes: (BE40_RS23535 or WP_001018194.1) or BE40_RS00510 or BE40_RS10065 or BE40_RS11500 or BE40_RS23080 or (BE40_RS28655 or BE40_RS28660) or (BE40_RS09165 or WP_000133587.1) or (BE40_RS28655 or BE40_RS00255 or BE40_RS28660)

13. Hydrolysis of Glycyl-L-glutamate, EC 3.4.11.23
   Glycyl-L-glutamate + H2O ⇌ L-glutamate + Glycine  (cytosol)
   Genes: (WP_001018194.1 or BE40_RS23535) or BE40_RS00510 or BE40_RS10065 or BE40_RS11500 or BE40_RS23080 or (BE40_RS28655 or BE40_RS28660) or (BE40_RS09165 or WP_000133587.1) or (BE40_RS28655 or BE40_RS28660 or BE40_RS00255)

14. Hydrolysis of Glycylleucine, EC 3.4.11.2
   Glycylleucine + H2O ⇌ Glycine + L-leucine  (cytosol)
   Genes: (BE40_RS23535 or WP_001018194.1) or BE40_RS00510 or BE40_RS10065 or BE40_RS11500 or BE40_RS23080 or (BE40_RS28655 or BE40_RS28660) or (BE40_RS09165 or WP_000133587.1) or (BE40_RS28655 or BE40_RS00255 or BE40_RS28660)

15. Hydrolysis of Glycylphenylalanine, EC 3.4.11.2
   Glycylphenylalanine + H2O ⇌ Glycine + L-phenylalanine  (cytosol)
   Genes: (WP_001018194.1 or BE40_RS23535) or BE40_RS00510 or BE40_RS10065 or BE40_RS11500 or BE40_RS23080 or (BE40_RS28655 or BE40_RS28660) or (WP_000133587.1 or BE40_RS09165) or (BE40_RS28655 or BE40_RS28660 or BE40_RS00255)

16. Hydrolysis of Prolylglycine, EC 3.4.13.18
   Glycylproline + H2O ⇌ Glycine + L-proline  (cytosol)
   Genes: (BE40_RS23535 or WP_001018194.1) or BE40_RS00510 or BE40_RS10065 or BE40_RS11500 or BE40_RS23080 or (BE40_RS28660 or BE40_RS28655) or (BE40_RS09165 or WP_000133587.1) or (BE40_RS00255 or BE40_RS28660 or BE40_RS28655)

17. Hydrolysis of Glycyl-L-tyrosine, EC 3.4.11.23
   Glycyl-L-tyrosine + H2O ⇌ Glycine + L-tyrosine  (cytosol)
   Genes: (WP_001018194.1 or BE40_RS23535) or BE40_RS00510 or BE40_RS10065 or BE40_RS11500 or BE40_RS23080 or (BE40_RS28655 or BE40_RS28660) or (BE40_RS09165 or WP_000133587.1) or (BE40_RS28655 or BE40_RS00255 or BE40_RS28660)

18. Gly-Cys aminopeptidase
   Gly-Cys + H2O → L-cysteine + Glycine  (cytosol)
   Genes: (BE40_RS23535 or WP_001018194.1) or BE40_RS00510 or BE40_RS10065 or BE40_RS11500 or BE40_RS23080 or (BE40_RS28655 or BE40_RS28660) or (BE40_RS09165 or WP_000133587.1) or (BE40_RS00255 or BE40_RS28660 or BE40_RS28655)

Genes: WP_001018194.1, BE40_RS23535, BE40_RS00510, BE40_RS10065, BE40_RS11500, BE40_RS23080, BE40_RS28660, BE40_RS28655, WP_000133587.1, BE40_RS09165, BE40_RS00255

Subsystem: Peptide metabolism